AGORA2 Salmonella enterica subsp enterica serovar Montevideo str 556152: Pentose phosphate pathway
Organism: Salmonella enterica subsp enterica serovar Montevideo str 556152
32 reactions and 45 genes.

reaction | equation | compartment | EC | gene rule | PMID
5DGLCNR: 5-dehydro-D-gluconate reductase | 5-Dehydro-D-gluconate + H+ + NADPH ⇌ D-gluconate + NADP+ | cytosol | 1.1.1.69 | SEEM6152_RS29360 or WP_000998688.1 | -
G15LACH: D-Glucono-1,5-lactone lactonohydrolase | Gluconolactone + H2O ⇌ D-gluconate + H+ | cytosol | 3.1.1.17 | WP_000210991.1 | -
GLCND: Gluconate dehydratase | D-gluconate → 2-Dehydro-3-deoxy-D-gluconate + H2O | cytosol | 4.2.1.39 | WP_001273725.1 | -
GNK: gluconokinase | ATP + D-gluconate → 6-Phospho-D-gluconate + ADP + H+ | cytosol | 2.7.1.12 | (WP_000108342.1 or SEEM6152_RS34735 or SEEM6152_RS29350) or (SEEM6152_RS29350 or WP_000108342.1 or SEEM6152_RS34735) | -
EDD: 6-phosphogluconate dehydratase | 6-Phospho-D-gluconate → 2-Dehydro-3-deoxy-D-gluconate 6-phosphate + H2O | cytosol | 4.2.1.12 | 871586.3.3250_2.peg | -
EDA: 2-dehydro-3-deoxy-phosphogluconate aldolase | 2-Dehydro-3-deoxy-D-gluconate 6-phosphate → Glyceraldehyde 3-phosphate + Pyruvate | cytosol | 4.1.2.14 | - | -
TALA: Transaldolase | Glyceraldehyde 3-phosphate + Sedoheptulose 7-phosphate ⇌ D-Erythrose 4-phosphate + D-Fructose 6-phosphate | cytosol | 2.2.1.2 | 871586.3.2808_41.peg or 871586.3.4133_41.peg or 871586.3.924_41.peg | -
FBA3: Sedoheptulose 1,7-bisphosphate D-glyceraldehyde-3-phosphate-lyase | Sedoheptulose 1,7-bisphosphate ⇌ Dihydroxyacetone phosphate + D-Erythrose 4-phosphate | cytosol | 4.1.2.13 | SEEM6152_RS32435 or SEEM6152_RS39905 | -
TKT2: Transketolase | D-Erythrose 4-phosphate + D-xylulose 5-phosphate(2-) ⇌ D-Fructose 6-phosphate + Glyceraldehyde 3-phosphate | cytosol | 2.2.1.1 | 871586.3.1716_42.peg or 871586.3.3478_44.peg or 871586.3.3479_43.peg or 871586.3.4132_42.peg | -
TDPGAT: D-xylulose-5-phosphate:thiamin diphosphate glycolaldehydetransferase | H+ + Thiamine diphosphate + D-xylulose 5-phosphate(2-) ⇌ alpha,beta-Dihydroxyethyl-ThDP + Glyceraldehyde 3-phosphate | cytosol | - | WP_000006768.1 | -
TKT1: Transketolase | alpha-D-Ribose 5-phosphate + D-xylulose 5-phosphate(2-) ⇌ Glyceraldehyde 3-phosphate + Sedoheptulose 7-phosphate | cytosol | 2.2.1.1 | 871586.3.1716_42.peg or 871586.3.3478_44.peg or 871586.3.3479_43.peg or 871586.3.4132_42.peg | -
PFK_3: ATPSedoheptulose 7-phosphate 1-phosphotransferase | ATP + Sedoheptulose 7-phosphate → ADP + H+ + Sedoheptulose 1,7-bisphosphate | cytosol | 2.7.1.11 | SEEM6152_RS37685 | -
GND: Phosphogluconate Dehydrogenase | 6-Phospho-D-gluconate + NADP+ → CO2 + NADPH + D-ribulose 5-phosphate(2-) | cytosol | 1.1.1.351, 1.1.1.44 | 871586.3.387_18.peg | -
RPE: Ribulose 5-Phosphate 3-Epimerase | D-ribulose 5-phosphate(2-) ⇌ D-xylulose 5-phosphate(2-) | cytosol | 5.1.3.1 | SEEM6152_RS34480 or WP_000816283.1 or SEEM6152_RS37600 | -
RPI: Ribose-5-Phosphate Isomerase | alpha-D-Ribose 5-phosphate ⇌ D-ribulose 5-phosphate(2-) | cytosol | 5.3.1.6 | - | -
DRBK: Deoxyribokinase | ATP + 2-deoxy-D-ribose → 2-deoxy-D-ribose 5-phosphate(2-) + ADP + H+ | cytosol | 2.7.1.15 | SEEM6152_RS25580 or WP_000844725.1 or SEEM6152_RS36000 or WP_001528888.1 or WP_000350272.1 | -
DRPA: Deoxyribose-Phosphate Aldolase | 2-deoxy-D-ribose 5-phosphate(2-) → Acetaldehyde + Glyceraldehyde 3-phosphate | cytosol | 4.1.2.4 | - | -
r0570: 2-Deoxy-D-Ribose 1-Phosphate 1, 5-Phosphomutase Ec:5.4.2.7 | 2-Deoxy-D-ribose 1-phosphate ⇌ 2-deoxy-D-ribose 5-phosphate(2-) | cytosol | 5.4.2.7 | (WP_000816454.1 or SEEM6152_RS28915) or SEEM6152_RS30070 | -
G6PDH2: glucose 6-phosphate dehydrogenase | D-Glucose 6-phosphate + NADP+ → 6-phospho-D-glucono-1,5-lactone + H+ + NADPH | cytosol | - | SEEM6152_RS39600 or (WP_000301711.1 or WP_000240837.1) | -
PGL: 6-Phosphogluconolactonase | 6-phospho-D-glucono-1,5-lactone + H2O → 6-Phospho-D-gluconate + H+ | cytosol | 3.1.1.31 | 871586.3.2644_32.peg | -
GLCDepp: Glucose dehydrogenase (ubiquinone-8 as acceptor), periplasmatic | D-glucose [periplasm] + H2O [periplasm] + Ubiquinone-8 [cytosol] → D-gluconate [periplasm] + H+ [periplasm] + Ubiquinol-8 [cytosol] | several | - | - | -
GNOXmq: beta-D-Glucose:quinone 1-oxoreductase (menaquinone) | beta D-glucose + Menaquinone 8 ⇌ Gluconolactone + Menaquinol 8 | cytosol | - | 871586.3.4575_17.peg | -
GNOXuqi: beta-D-Glucose:quinone 1-oxoreductase (ubiquinone), irreversible | beta D-glucose + Ubiquinone-8 → Gluconolactone + Ubiquinol-8 | cytosol | - | 871586.3.4575_17.peg | -
HMR_9800: ATP:Sedoheptulose 1-Phosphotransferase | Sedoheptulose + ATP ⇌ Sedoheptulose 1-phosphate + ADP + H+ | cytosol | 2.7.1.3 | SEEM6152_RS33120 | -
IDOND: L-idonate 5-dehydrogenase | 5-Dehydro-D-gluconate + H+ + NADH ⇌ L-Idonate + NAD+ | cytosol | 1.1.1.264 | (SEEM6152_RS29355 or WP_000453354.1) or (WP_000453354.1 or SEEM6152_RS29355) | -
IDOND2: L-indonate 5-dehydrogenase (NADP) | 5-Dehydro-D-gluconate + H+ + NADPH → L-Idonate + NADP+ | cytosol | 1.1.1.264 | (SEEM6152_RS29355 or WP_000453354.1) or (WP_000453354.1 or SEEM6152_RS29355) | -
PPM: Phosphopentomutase | alpha-D-Ribose 1-phosphate ⇌ alpha-D-Ribose 5-phosphate | cytosol | 5.4.2.-, 5.4.2.2, 5.4.2.7 | (SEEM6152_RS28915 or WP_000816454.1) or SEEM6152_RS30070 | -
PRPPS: Phosphoribosylpyrophosphate Synthetase | ATP + alpha-D-Ribose 5-phosphate ⇌ AMP + H+ + 5-Phospho-alpha-D-ribose 1-diphosphate | cytosol | 2.7.6.1 | (WP_001518537.1 or SEEM6152_RS25810) or WP_000226841.1 | -
RBK: Ribokinase | ATP + D-ribose → ADP + H+ + alpha-D-Ribose 5-phosphate | cytosol | 2.7.1.15 | WP_001528888.1 or WP_000350272.1 or SEEM6152_RS25580 or WP_000844725.1 or SEEM6152_RS36000 | -
RBK_D: D-Ribulokinase | ATP + D-ribulose → ADP + H+ + D-ribulose 5-phosphate(2-) | cytosol | 2.7.1.47 | SEEM6152_RS34105 or WP_000951817.1 | -
RBK_L1: L-ribulokinase (L-ribulose) | ATP + L-Ribulose → ADP + H+ + L-Ribulose 5-phosphate | cytosol | 2.7.1.16 | SEEM6152_RS34105 or WP_000951817.1 | -
XYLK: Xylulokinase | ATP + D-xylulose → ADP + H+ + D-xylulose 5-phosphate(2-) | cytosol | 2.7.1.17 | SEEM6152_RS35830 | -

Genes: SEEM6152_RS29360, WP_000998688.1, SEEM6152_RS25580, WP_000844725.1, SEEM6152_RS36000, WP_001528888.1, WP_000350272.1, 871586.3.3250_2.peg, SEEM6152_RS32435, SEEM6152_RS39905, WP_000210991.1, SEEM6152_RS39600, WP_000301711.1, WP_000240837.1, WP_001273725.1, 871586.3.387_18.peg, WP_000108342.1, SEEM6152_RS34735, SEEM6152_RS29350, 871586.3.4575_17.peg, SEEM6152_RS33120, SEEM6152_RS29355, WP_000453354.1, SEEM6152_RS37685, 871586.3.2644_32.peg, SEEM6152_RS28915, WP_000816454.1, SEEM6152_RS30070, WP_001518537.1, SEEM6152_RS25810, WP_000226841.1, SEEM6152_RS34105, WP_000951817.1, SEEM6152_RS34480, WP_000816283.1, SEEM6152_RS37600, 871586.3.2808_41.peg, 871586.3.4133_41.peg, 871586.3.924_41.peg, WP_000006768.1, 871586.3.1716_42.peg, 871586.3.3478_44.peg, 871586.3.3479_43.peg, 871586.3.4132_42.peg, SEEM6152_RS35830